One subsystem of 2702.171 (emmamglass/bacterialvaginosis_interactions), a genome-scale metabolic model of Gardnerella vaginalis: 3 reactions and 2 genes.
The model file names no subsystems; reactions are grouped by the subsystem or pathway that their identifiers have in BiGG, VMH, KEGG or MetaCyc, so a group may be only a fragment of its pathway.
Identifiers like gva:HMPREF0424_0623 are KEGG genes, often of other species, which seem to stand in for this genome's matching genes.

- Acetate + ATP <=> Acetylphosphate + ADP in the cytosol. Acetate Kinase (Ec:2.7.2.1) (EC 2.7.2.15), encoded by gva:HMPREF0424_0623.
- Phosphate + Acetyl-CoA <=> CoA + Acetylphosphate in the cytosol. Acetyl-Coa:Phosphate Acetyltransferase (EC 2.3.1.8), encoded by gva:HMPREF0424_0624.
- Cysteamine + O2 <=> H+ + Hypotaurine in the cytosol. Cysteamine:oxygen oxidoreductase (EC 1.13.11.19), no gene assigned.

Genes: gva:HMPREF0424_0623, gva:HMPREF0424_0624

Subsystem: Taurine and hypotaurine metabolism